One subsystem of GCF_001425355 (apachecolab/GEM-Generation-Pipeline), a genome-scale metabolic model of an organism or community that the file does not name: 11 reactions and 11 genes.
The model file names no subsystems; reactions are grouped by the subsystem or pathway that their identifiers have in BiGG, VMH, KEGG or MetaCyc, so a group may be only a fragment of its pathway.

1. Acetyl CoA C acyltransferase  decanoyl CoA, EC 2.3.1.16
   Acetyl-CoA + Decanoyl CoA ⇌ 3-Oxododecanoyl-CoA + CoA  (cytosol)
   Genes: WP_055986915.1

2. Acetyl CoA C acyltransferase  dodecanoyl CoA
   Acetyl-CoA + Dodecanoyl CoA n C120CoA ⇌ 3-Oxotetradecanoyl-CoA + CoA  (cytosol)
   Genes: WP_055986915.1

3. Acyl CoA dehydrogenase  2 methylbutnoyl CoA, EC 1.3.99.2
   2 2-Methylbutanoyl-CoA + O2 → 2 Trans-2-Methylbut-2-enoyl-CoA + 2 H2O  (cytosol)
   Genes: WP_055986913.1 or WP_055987040.1

4. Acyl CoA dehydrogenase  decanoyl CoA, EC 1.3.99.3
   Decanoyl CoA + NAD+ ⇌ Trans-Dec-2-enoyl-CoA + H+ + NADH  (cytosol)
   Genes: WP_055983382.1

5. Acyl CoA dehydrogenase  dodecanoyl CoA
   Dodecanoyl CoA n C120CoA + NAD+ ⇌ H+ + NADH + Trans Dodec 2 enoyl CoA  (cytosol)
   Genes: WP_055983382.1

6. 3 hydroxyacyl CoA dehydratase  3 hydroxydodecanoyl CoA, EC 4.2.1.17, 4.2.1.74
   (S)-3-Hydroxydodecanoyl-CoA ⇌ H2O + Trans Dodec 2 enoyl CoA  (cytosol)

7. Acyl-CoA dehydrogenase (hexadecanoyl-CoA)
   NAD+ + Palmitoyl-CoA (n-C16:0CoA) ⇌ H+ + Trans-Hexadec-2-enoyl-CoA + NADH  (cytosol)
   Genes: WP_055983382.1

8. 3 hydroxyacyl CoA dehydrogenase  acetoacetyl CoA, EC 1.1.1.35
   Acetoacetyl-CoA + H+ + NADH ⇌ S 3 Hydroxybutyryl CoA + NAD+  (cytosol)
   Genes: WP_055986919.1 or WP_185113782.1

9. 3 hydroxyacyl CoA dehydratase  3 hydroxybutanoyl CoA, EC 4.2.1.150, 4.2.1.17, 4.2.1.55
   S 3 Hydroxybutyryl CoA ⇌ Crotonoyl-CoA + H2O  (cytosol)

10. 3 hydroxyacyl CoA dehydrogenase
   3-Hydroxy-2-methylpropanoate + NAD+ → H+ + S Methylmalonate semialdehyde + NADH  (cytosol)
   Genes: WP_055986919.1

11. B-ketoacyl synthetase (n-C14:0), EC 2.3.1.41
   Acetyl-CoA + 17 H+ + 6 Malonyl CoA + 12 NADPH → 6 CO2 + 7 CoA + 5 H2O + 12 NADP+ + Tetradecanoate (n-C14:0)  (cytosol)
   Genes: (WP_055981637.1 and WP_055985801.1 and WP_055987596.1) or (WP_055978775.1 and WP_055980651.1 and WP_055981637.1 and WP_055985801.1 and WP_055987596.1)

Genes: WP_055986915.1, WP_055986913.1, WP_055987040.1, WP_055983382.1, WP_055986919.1, WP_185113782.1, WP_055981637.1, WP_055985801.1, WP_055987596.1, WP_055978775.1, WP_055980651.1

Subsystem: Lipids